Alcanivorax-pacificus (paromita98/RECONSTRUCTION-OF-GENOME-SCALE-METABOLIC-MODEL): biotin biosynthesis from 8-amino-7-oxononanoate I
Organism: Isoalcanivorax pacificus
3 reactions and 2 genes.

- S-Adenosyl-L-methionine + 8-Amino-7-oxononanoate <-> 7-8-Diaminononanoate + S-Adenosyl-4-methylthio-2-oxobutanoate in the cytosol. S-Adenosyl-L-methionine:8-amino-7-oxononanoate aminotransferase (EC 2.6.1.62), encoded by NZ_CP004387_1_3981945_3983273.
- CO2 + ATP + 7-8-Diaminononanoate -> Phosphate + 3 H+ + ADP + Dethiobiotin in the cytosol. 7,8-Diaminononanoate:carbon-dioxide cyclo-ligase (EC 6.3.3.3), no gene assigned.
- 2 S-Adenosyl-L-methionine + S + Dethiobiotin + 2 Reducedferredoxin -> 2 L-Methionine + BIOT + 2 5'-Deoxyadenosine + 2 Oxidizedferredoxin in the cytosol. Dethiobiotin:sulfur sulfurtransferase (EC 2.8.1.6), encoded by NZ_CP004387_1_371953_373014.

Genes: NZ_CP004387_1_3981945_3983273, NZ_CP004387_1_371953_373014